One subsystem of Bacillus_subtilis_subsp._subtilis_str._168_SEED_model (yw595/SEED), a genome-scale metabolic model of Bacillus subtilis subsp. subtilis str. 168: 7 reactions and 8 genes.
The model file names no subsystems; reactions are grouped by the subsystem or pathway that their identifiers have in BiGG, VMH, KEGG or MetaCyc, so a group may be only a fragment of its pathway.

reaction | equation | compartment | EC | gene rule | PMID
(R)-2-phospho-3-sulfolactate phosphohydrolase | H2O + (2R)-Phosphosulfolactate → Phosphate + H+ + (2R)-3-Sulfolactate | cytosol | 3.1.3.71 | peg.1094 | -
(2R)-O-phospho-3-sulfolactate sulfo-lyase | (2R)-Phosphosulfolactate ⇌ Phosphoenolpyruvate + Sulfite | cytosol | 4.4.1.19 | peg.1095 | -
rxn03644 | D-arabino-6-Phospho-hex-3-ulose ⇌ D-fructose-6-phosphate | cytosol | 5.-.-.- | peg.346 | -
ATP:D-fructose-6-phosphate 1-phosphotransferase | ATP + D-fructose-6-phosphate ⇌ ADP + D-fructose-1,6-bisphosphate | cytosol | 2.7.1.11 | peg.2922 | -
D-Fructose-1,6-bisphosphate D-glyceraldehyde-3-phosphate-lyase | D-fructose-1,6-bisphosphate ⇌ Glycerone-phosphate + Glyceraldehyde3-phosphate | cytosol | 4.1.2.13 | peg.3719 | -
D-Fructose-1,6-bisphosphate 1-phosphohydrolase | H2O + D-fructose-1,6-bisphosphate → Phosphate + H+ + D-fructose-6-phosphate | cytosol | 3.1.3.11 | (peg.3716) or (peg.4025) | -
methanol:NAD+ oxidoreductase | NAD + Methanol ⇌ NADH + Formaldehyde + H+ | cytosol | 1.1.1.244 | GROWMATCH | -

Subsystem: Methane metabolism